pyrimidine deoxyribonucleotides de novo biosynthesis I in an organism or community that the file does not name
Subsystem of Generated from BioCyc Pathway/Genome Database (SystemsBioinformatics/pub-data), a genome-scale metabolic model of an organism or community that the file does not name. It holds 6 reactions and 5 genes.
The model file names no subsystems; reactions are grouped by the subsystem or pathway that their identifiers have in BiGG, VMH, KEGG or MetaCyc, so a group may be only a fragment of its pathway.

1. CTP diphosphohydrolase, EC 3.6.1.15
   H2O + CTP -> H+ + phosphate + CDP  (CCO-CYTOSOL)

2. CDPREDUCT-RXN, EC 1.17.4.1
   CDP + a reduced thioredoxin -> dCDP + an oxidized thioredoxin + H2O  (CCO-CYTOSOL)
   Genes: (BP2983) or (BP2984)

3. UDPREDUCT-RXN, EC 1.17.4.1
   UDP + a reduced thioredoxin -> dUDP + an oxidized thioredoxin + H2O  (CCO-CYTOSOL)
   Genes: (BP2983) or (BP2984)

4. ATP:nucleoside-diphosphate phosphatransferase, EC 2.7.4.6
   dUDP + ATP -> dUTP + ADP  (CCO-CYTOSOL)
   Genes: BP2202

5. dUTP nucleotidohydrolase, EC 3.6.1.9, 3.6.1.23
   dUTP + H2O -> H+ + dUMP + diphosphate  (CCO-CYTOSOL)
   Genes: BP2578

6. 5,10-Methylenetetrahydrofolate:dUMP C-methyltransferase, EC 2.1.1.45
   a 5,10-methylenetetrahydrofolate + dUMP -> dTMP + a 7,8-dihydrofolate  (CCO-CYTOSOL)
   Genes: BP3154